One subsystem of gapfilled_cpd11463_c0 (C-CoMP-STC/GEM-mit1002), a genome-scale metabolic model of an organism or community that the file does not name: 15 reactions and 6 genes.
The model file names no subsystems; reactions are grouped by the subsystem or pathway that their identifiers have in BiGG, VMH, KEGG or MetaCyc, so a group may be only a fragment of its pathway.

reaction | equation | compartment | EC | gene rule | PMID
ATP:D-tagatose-6-phosphate 1-phosphotransferase | ATP + D-Tagatose 6-phosphate => ADP + H+ + D-Tagatose 1,6-biphosphate | cytosol | 2.7.1.11, 2.7.1.144, 2.7.1.56 | 1912 | -
UDPglucose 4-epimerase | UDP-glucose <=> UDP-galactose | cytosol | 5.1.3.2 | 946 | -
UDPglucose:alpha-D-galactose-1-phosphate uridylyltransferase | UDP-glucose + D-Galactose 1-phosphate <=> UDP-galactose + Glucose-1-phosphate | cytosol | 2.7.7.12 | 181 | -
N-Acetyl-D-galactosamine 6-phosphate amidohydrolase | H2O + N-Acetyl-D-galactosamine 6-phosphate <=> Acetate + D-Galactosamine 6-phosphate | cytosol | 3.5.1.25 | 887 | -
a-galactosidase (stachyose) | H2O + Stachyose => Galactose + Melitose | cytosol | 3.2.1.22 | 187 | -
melibiose galactohydrolase | H2O + Melibiose <=> D-Glucose + Galactose | cytosol | 3.2.1.22 | 187 | -
ATP:D-galactose 1-phosphotransferase | ATP + Galactose => ADP + H+ + D-Galactose 1-phosphate | cytosol | 2.7.1.6 | 182 | -
UTP:alpha-D-galactose-1-phosphate uridylyltransferase | UTP + D-Galactose 1-phosphate => PPi + UDP-galactose | cytosol | 2.7.7.10 | 181 | -
ATP:D-galactose 1-phosphotransferase | ATP + alpha-D-Galactose <=> ADP + H+ + D-Galactose 1-phosphate | cytosol | 2.7.1.6 | - | -
galactitol:NAD+ 1-oxidoreductase | NADH + H+ + Galactose <=> NAD + Dulcose | cytosol | 1.1.1.21 | - | -
D-Galactose:NAD+ 1-oxidoreductase | NAD + Galactose <=> NADH + H+ + D-Galactono-1,4-lactone | cytosol | 1.1.1.48 | - | -
Raffinose galactohydrolase | H2O + Melitose => Sucrose + Galactose | cytosol | 3.2.1.22 | 187 | -
rxn03838 | H2O + Manninotriose => Galactose + Melibiose | cytosol | 3.2.1.22 | 187 | -
Lactose 6-phosphate 6-phosphogalactohydrolase | H2O + Lactose-6-phosphate <=> beta-D-Glucose + 6-Phospho-D-galactose | cytosol | 3.2.1.85 | - | -
ATP:2-dehydro-3-deoxy-galactonokinase | ATP + 2-Dehydro-3-deoxy-D-galactonate <=> ADP + H+ + 2-Dehydro-3-deoxy-D-galactonate 6-phosphate | cytosol | 2.7.1.178, 2.7.1.58 | - | -

Genes: 1912, 946, 187, 181, 887, 182

Subsystem: Galactose metabolism